bin20.fa_assembly.RAST.mdl (vicru93/Community-scale-metabolic-modelling-in-AD): Folate biosynthesis
Organism: an organism or community that the file does not name
5 reactions.
The model file names no subsystems; reactions are grouped by the subsystem or pathway that their identifiers have in BiGG, VMH, KEGG or MetaCyc, so a group may be only a fragment of its pathway.

1. 2-Amino-4-hydroxy-6-(erythro-1,2,3-trihydroxypropyl) dihydropteridine triphosphate phosphohydrolase (alkaline optimum), EC 3.1.3.1
   3 H2O + 7,8-Dihydroneopterin 3'-triphosphate → 3 Phosphate + 3 H+ + Dihydroneopterin  (cytosol)
   KEGG R04620; MetaNetX MNXR139295

2. 2-amino-4-hydroxy-6-(D-erythro-1,2,3-trihydroxypropyl)-7,8-dihydropteridine glycolaldehyde-lyase, EC 4.1.2.25
   Dihydroneopterin → Glycolaldehyde + 6-hydroxymethyl dihydropterin  (cytosol)
   Rhea 10541, 10543; KEGG R03504; MetaNetX MNXR125603

3. ATP:2-amino-4-hydroxy-6-hydroxymethyl-7,8-dihydropteridine 6'-pyrophosphotransferase, EC 2.7.6.3
   ATP + 6-hydroxymethyl dihydropterin → AMP + H+ + 2-Amino-4-hydroxy-6-hydroxymethyl-7-8-dihydropteridinediphosphate  (cytosol)
   Rhea 11415, 11413; KEGG R03503; MetaNetX MNXR141999, MNXR100694

4. 2-amino-4-hydroxy-6-hydroxymethyl-7,8-dihydropteridine-diphosphate:4-aminobenzoate 2-amino-4-hydroxydihydropteridine-6-methenyltransferase, EC 2.5.1.15
   ABEE + 2-Amino-4-hydroxy-6-hydroxymethyl-7-8-dihydropteridinediphosphate → Dihydropteroate + PPi + H+  (cytosol)
   Rhea 19950, 19952; KEGG R03067; MetaNetX MNXR138241, MNXR140085

5. 7,8-dihydropteroate:L-glutamate ligase (ADP-forming), EC 6.3.2.12, 6.3.2.17
   ATP + L-Glutamate + Dihydropteroate → ADP + Phosphate + H+ + Dihydrofolate  (cytosol)
   Rhea 23585, 23587; KEGG R02237; MetaNetX MNXR140043, MNXR138234